A KEGG organism pathway
Organism: Pusillibacter faecalis (Prokaryotes > Bacteria > Clostridia > Pusillibacter)
Derived from the reference map by orthology, which does not show that the pathway is active here.

[Reaction sequence 1]
1. L-Glutamine => Carbamoyl phosphate. 2 ATP + L-Glutamine + HCO3- + H2O <=> 2 ADP + Orthophosphate + L-Glutamate + Carbamoyl phosphate (R00575, EC 6.3.5.5). Catalysed by carbamoyl-phosphate synthase large subunit: carB1 (MM59RIKEN_13810); carbamoyl-phosphate synthase small subunit: carA (MM59RIKEN_13820).
2. Carbamoyl phosphate => N-Carbamoyl-L-aspartate. Carbamoyl phosphate + L-Aspartate <=> Orthophosphate + N-Carbamoyl-L-aspartate (R01397, EC 2.1.3.2). Catalysed by aspartate carbamoyltransferase catalytic subunit: pyrB (MM59RIKEN_03430); aspartate carbamoyltransferase regulatory subunit: pyrI (MM59RIKEN_03440).
3. N-Carbamoyl-L-aspartate => (S)-Dihydroorotate. (S)-Dihydroorotate + H2O <=> N-Carbamoyl-L-aspartate (R01993, EC 3.5.2.3). Catalysed by dihydroorotase: pyrC (MM59RIKEN_03370).
4. (S)-Dihydroorotate => Orotate. (S)-Dihydroorotate + NAD+ <=> Orotate + H+ + NADH (R01869, EC 1.3.1.14). Catalysed by dihydroorotate dehydrogenase electron transfer subunit: pyrK (MM59RIKEN_03380); dihydroorotate dehydrogenase (NAD+) catalytic subunit: pyrD (MM59RIKEN_03390).
5. Orotate + 5-Phospho-alpha-D-ribose 1-diphosphate => Orotidine 5'-phosphate. Orotidine 5'-phosphate + Diphosphate <=> Orotate + 5-Phospho-alpha-D-ribose 1-diphosphate (R01870, EC 2.4.2.10). Catalysed by orotate phosphoribosyltransferase: pyrE (MM59RIKEN_03420).
6. Orotidine 5'-phosphate => UMP. Orotidine 5'-phosphate <=> UMP + CO2 (R00965, EC 4.1.1.23). Catalysed by orotidine-5'-phosphate decarboxylase: pyrF (MM59RIKEN_03400).

[Reaction sequence 2]
1. Tetrahydrofolate => 5,10-Methylenetetrahydrofolate. 5,10-Methylenetetrahydrofolate + Glycine + H2O <=> Tetrahydrofolate + L-Serine (R00945, EC 2.1.2.1). Catalysed by glycine hydroxymethyltransferase: glyA (MM59RIKEN_03790).
2. 5,10-Methylenetetrahydrofolate <=> 5,10-Methenyltetrahydrofolate. 5,10-Methylenetetrahydrofolate + NADP+ <=> 5,10-Methenyltetrahydrofolate + NADPH (R01220, EC 1.5.1.5). Catalysed by methylenetetrahydrofolate dehydrogenase (NADP+) / methenyltetrahydrofolate cyclohydrolase: folD (MM59RIKEN_00230).
3. 5,10-Methenyltetrahydrofolate <=> 10-Formyltetrahydrofolate. 5,10-Methenyltetrahydrofolate + H2O <=> 10-Formyltetrahydrofolate + H+ (R01655, EC 3.5.4.9). Catalysed by methylenetetrahydrofolate dehydrogenase (NADP+) / methenyltetrahydrofolate cyclohydrolase: folD; methenyltetrahydrofolate cyclohydrolase: fchA (MM59RIKEN_00240).
4. 10-Formyltetrahydrofolate => Tetrahydrofolate. Tetrahydrofolate + Formate + ATP <=> ADP + Orthophosphate + 10-Formyltetrahydrofolate (R00943, EC 6.3.4.3). Catalysed by formate--tetrahydrofolate ligase: MM59RIKEN_00250.

[Reaction sequence 3 (genes listed for only part of it)]
1. GTP => 2,5-Diamino-6-(5-phospho-D-ribosylamino)pyrimidin-4(3H)-one. GTP + 4 H2O <=> Formate + 2,5-Diamino-6-(5-phospho-D-ribosylamino)pyrimidin-4(3H)-one + 2 Orthophosphate (R00425, EC 3.5.4.25). Catalysed by 3,4-dihydroxy 2-butanone 4-phosphate synthase / GTP cyclohydrolase II: ribA (MM59RIKEN_21150).
2. 2,5-Diamino-6-(5-phospho-D-ribosylamino)pyrimidin-4(3H)-one => 5-Amino-6-(5'-phosphoribosylamino)uracil. 2,5-Diamino-6-(5-phospho-D-ribosylamino)pyrimidin-4(3H)-one + H2O <=> 5-Amino-6-(5'-phosphoribosylamino)uracil + Ammonia (R03459, EC 3.5.4.26). Catalysed by diaminohydroxyphosphoribosylaminopyrimidine deaminase / 5-amino-6-(5-phosphoribosylamino)uracil reductase: ribG (MM59RIKEN_21130).
3. 5-Amino-6-(5'-phosphoribosylamino)uracil => 5-Amino-6-(5'-phospho-D-ribitylamino)uracil. 5-Amino-6-(5'-phospho-D-ribitylamino)uracil + NADP+ <=> 5-Amino-6-(5'-phosphoribosylamino)uracil + NADPH + H+ (R03458, EC 1.1.1.193). Catalysed by diaminohydroxyphosphoribosylaminopyrimidine deaminase / 5-amino-6-(5-phosphoribosylamino)uracil reductase: ribG.
4. 5-Amino-6-(5'-phospho-D-ribitylamino)uracil => 5-Amino-6-(1-D-ribitylamino)uracil. Reaction R07280. No gene is listed for this step.
5. New starting compound: D-Ribulose 5-phosphate => L-3,4-Dihydroxybutan-2-one 4-phosphate. D-Ribulose 5-phosphate <=> L-3,4-Dihydroxybutan-2-one 4-phosphate + Formate (R07281, EC 4.1.99.12). Catalysed by 3,4-dihydroxy 2-butanone 4-phosphate synthase / GTP cyclohydrolase II: ribA.
6. 5-Amino-6-(1-D-ribitylamino)uracil + L-3,4-Dihydroxybutan-2-one 4-phosphate => 6,7-Dimethyl-8-(D-ribityl)lumazine. 5-Amino-6-(1-D-ribitylamino)uracil + L-3,4-Dihydroxybutan-2-one 4-phosphate <=> 6,7-Dimethyl-8-(D-ribityl)lumazine + 2 H2O + Orthophosphate (R04457, EC 2.5.1.78). Catalysed by 6,7-dimethyl-8-ribityllumazine synthase: ribH (MM59RIKEN_21160).
7. 6,7-Dimethyl-8-(D-ribityl)lumazine => Riboflavin. 2 6,7-Dimethyl-8-(D-ribityl)lumazine <=> Riboflavin + 5-Amino-6-(1-D-ribitylamino)uracil (R00066, EC 2.5.1.9). Catalysed by riboflavin synthase: ribB (MM59RIKEN_21140).
8. Riboflavin => FMN. ATP + Riboflavin <=> ADP + FMN (R00549, EC 2.7.1.26). Catalysed by riboflavin kinase / FMN adenylyltransferase: ribF (MM59RIKEN_21740).
9. FMN => FAD. ATP + FMN <=> Diphosphate + FAD (R00161, EC 2.7.7.2). Catalysed by riboflavin kinase / FMN adenylyltransferase: ribF.

[Reaction sequence 4 (genes listed for only part of it)]
1. Malonyl-[acyl-carrier protein] => Malonyl-[acp] methyl ester. Reaction R09543. No gene is listed for this step.
2. Malonyl-[acp] methyl ester => 3-Ketoglutaryl-[acp] methyl ester. Malonyl-[acp] methyl ester + Malonyl-[acyl-carrier protein] <=> 3-Ketoglutaryl-[acp] methyl ester + CO2 + Acyl-carrier protein (R10115, EC 2.3.1.179). Catalysed by 3-oxoacyl-[acyl-carrier-protein] synthase II: fabF (MM59RIKEN_21000).
3. 3-Ketoglutaryl-[acp] methyl ester => 3-Hydroxyglutaryl-[acp] methyl ester. 3-Ketoglutaryl-[acp] methyl ester + NADPH + H+ <=> 3-Hydroxyglutaryl-[acp] methyl ester + NADP+ (R10116, EC 1.1.1.100). Catalysed by 3-oxoacyl-[acyl-carrier protein] reductase: fabG_1 (MM59RIKEN_13120), fabG_2 (MM59RIKEN_19930), fabG_3 (MM59RIKEN_20990), MM59RIKEN_30400, MM59RIKEN_31450.
4. 3-Hydroxyglutaryl-[acp] methyl ester => Enoylglutaryl-[acp] methyl ester. 3-Hydroxyglutaryl-[acp] methyl ester <=> Enoylglutaryl-[acp] methyl ester + H2O (R10117, EC 4.2.1.59). Catalysed by 3-hydroxyacyl-[acyl-carrier-protein] dehydratase: fabZ (MM59RIKEN_21010).
5. Enoylglutaryl-[acp] methyl ester => Glutaryl-[acp] methyl ester. Reaction R10118. No gene is listed for this step.
6. Glutaryl-[acp] methyl ester => 3-Ketopimeloyl-[acp] methyl ester. Glutaryl-[acp] methyl ester + Malonyl-[acyl-carrier protein] <=> 3-Ketopimeloyl-[acp] methyl ester + CO2 + Acyl-carrier protein (R10119, EC 2.3.1.179). Catalysed by 3-oxoacyl-[acyl-carrier-protein] synthase II: fabF.
7. 3-Ketopimeloyl-[acp] methyl ester => 3-Hydroxypimeloyl-[acp] methyl ester. 3-Ketopimeloyl-[acp] methyl ester + NADPH + H+ <=> 3-Hydroxypimeloyl-[acp] methyl ester + NADP+ (R10120, EC 1.1.1.100). Catalysed by 3-oxoacyl-[acyl-carrier protein] reductase: fabG_1, fabG_2, fabG_3, MM59RIKEN_30400, MM59RIKEN_31450.
8. 3-Hydroxypimeloyl-[acp] methyl ester => Enoylpimeloyl-[acp] methyl ester. 3-Hydroxypimeloyl-[acp] methyl ester <=> Enoylpimeloyl-[acp] methyl ester + H2O (R10121, EC 4.2.1.59). Catalysed by 3-hydroxyacyl-[acyl-carrier-protein] dehydratase: fabZ.
9. Enoylpimeloyl-[acp] methyl ester => Pimeloyl-[acyl-carrier protein] methyl ester. Reaction R10122. No gene is listed for this step.
10. Pimeloyl-[acyl-carrier protein] methyl ester => Pimeloyl-[acyl-carrier protein]. Reaction R09725. No gene is listed for this step.

[Reaction sequence 5 (genes listed for only part of it)]
1. IMP => N6-(1,2-Dicarboxyethyl)-AMP. GTP + IMP + L-Aspartate <=> GDP + Orthophosphate + N6-(1,2-Dicarboxyethyl)-AMP (R01135, EC 6.3.4.4). Catalysed by adenylosuccinate synthase: purA (MM59RIKEN_19110).
2. N6-(1,2-Dicarboxyethyl)-AMP => AMP. N6-(1,2-Dicarboxyethyl)-AMP <=> Fumarate + AMP (R01083, EC 4.3.2.2). Catalysed by adenylosuccinate lyase: MM59RIKEN_19100.
3. AMP => ADP. ATP + AMP <=> 2 ADP (R00127, EC 2.7.4.3). Catalysed by adenylate kinase: MM59RIKEN_09560.
4. ADP => ATP. Reaction R00331. No gene is listed for this step.

[Reaction sequence 6 (genes listed for only part of it)]
1. UMP <=> UDP. ATP + UMP <=> ADP + UDP (R00158, EC 2.7.4.22). Catalysed by uridylate kinase: pyrH (MM59RIKEN_28830).
2. UDP <=> UTP. Reaction R00156. No gene is listed for this step.
3. UTP => CTP. ATP + UTP + Ammonia <=> ADP + Orthophosphate + CTP (R00571, EC 6.3.4.2). Catalysed by CTP synthase: pyrG (MM59RIKEN_11980). Alternatively: ATP + UTP + L-Glutamine + H2O <=> ADP + Orthophosphate + CTP + L-Glutamate (R00573, EC 6.3.4.2). Catalysed by CTP synthase: pyrG.
4. CTP <=> CDP. Reaction R00570. No gene is listed for this step.

[Reaction sequence 7 (genes listed for only part of it)]
1. L-Aspartate => Iminoaspartate. Reaction R00481 or R07410 or R07407. No gene is listed for this step.
2. Iminoaspartate => Quinolinate. Reaction R04292. No gene is listed for this step.
3. Quinolinate => Nicotinate D-ribonucleotide. Nicotinate D-ribonucleotide + Diphosphate + CO2 <=> Quinolinate + 5-Phospho-alpha-D-ribose 1-diphosphate (R03348, EC 2.4.2.19). Catalysed by nicotinate-nucleotide pyrophosphorylase (carboxylating): MM59RIKEN_21380.
4. Nicotinate D-ribonucleotide => Deamino-NAD+. ATP + Nicotinate D-ribonucleotide <=> Diphosphate + Deamino-NAD+ (R03005, EC 2.7.7.18). Catalysed by nicotinate-nucleotide adenylyltransferase: MM59RIKEN_01610.
5. Deamino-NAD+ => NAD+. ATP + Deamino-NAD+ + L-Glutamine + H2O <=> AMP + Diphosphate + NAD+ + L-Glutamate (R00257, EC 6.3.5.1). Catalysed by NAD+ synthase (glutamine-hydrolysing): nadE (MM59RIKEN_14720).

[Reaction sequence 8 (genes listed for only part of it)]
1. L-Valine <=> 3-Methyl-2-oxobutanoic acid. L-Valine + 2-Oxoglutarate <=> 3-Methyl-2-oxobutanoic acid + L-Glutamate (R01214, EC 2.6.1.42). Catalysed by branched-chain amino acid aminotransferase: ilvK (MM59RIKEN_17690).
2. 3-Methyl-2-oxobutanoic acid => 2-Dehydropantoate. 5,10-Methylenetetrahydrofolate + 3-Methyl-2-oxobutanoic acid + H2O <=> Tetrahydrofolate + 2-Dehydropantoate (R01226, EC 2.1.2.11). Catalysed by 3-methyl-2-oxobutanoate hydroxymethyltransferase: panB_1 (MM59RIKEN_00270), panB_2 (MM59RIKEN_30130).
3. 2-Dehydropantoate => (R)-Pantoate. (R)-Pantoate + NADP+ <=> 2-Dehydropantoate + NADPH + H+ (R02472, EC 1.1.1.169). Catalysed by 2-dehydropantoate 2-reductase: panE (MM59RIKEN_19630).
4. New starting compound: L-Aspartate => beta-Alanine. Reaction R00489. No gene is listed for this step.
5. (R)-Pantoate + beta-Alanine => Pantothenate. Reaction R02473. No gene is listed for this step.

[Further reactions]
  L-Glutamate => L-Glutamyl-tRNA(Glu). tRNA(Glu) + L-Glutamate + ATP <=> L-Glutamyl-tRNA(Glu) + Diphosphate + AMP (R05578, EC 6.1.1.17). Catalysed by glutamyl-tRNA synthetase: gluQ (MM59RIKEN_04390), gltX (MM59RIKEN_33510).
  Adenylyl-[sulfur-carrier protein] => Thiocarboxy-[sulfur-carrier protein]. [Enzyme]-S-sulfanylcysteine + Adenylyl-[sulfur-carrier protein] + Reduced acceptor <=> AMP + Thiocarboxy-[sulfur-carrier protein] + [Enzyme]-cysteine + Acceptor (R07461, EC 2.8.1.4). Catalysed by tRNA uracil 4-sulfurtransferase: thiI (MM59RIKEN_16990).
  4-Amino-2-methyl-5-(phosphooxymethyl)pyrimidine => 4-Amino-5-hydroxymethyl-2-methylpyrimidine diphosphate. ATP + 4-Amino-2-methyl-5-(phosphooxymethyl)pyrimidine <=> ADP + 4-Amino-5-hydroxymethyl-2-methylpyrimidine diphosphate (R04509, EC 2.7.4.7). Catalysed by hydroxymethylpyrimidine/phosphomethylpyrimidine kinase: thiK (MM59RIKEN_22110).
  4-Amino-5-hydroxymethyl-2-methylpyrimidine diphosphate + 2-(2-Carboxy-4-methylthiazol-5-yl)ethyl phosphate => Thiamin monophosphate. 4-Amino-5-hydroxymethyl-2-methylpyrimidine diphosphate + 2-(2-Carboxy-4-methylthiazol-5-yl)ethyl phosphate <=> Thiamin monophosphate + Diphosphate + CO2 (R10712, EC 2.5.1.3). Catalysed by thiamine-phosphate pyrophosphorylase: thiE (MM59RIKEN_22120).
  Dihydropteroate => Dihydrofolate. ATP + Dihydropteroate + L-Glutamate <=> ADP + Orthophosphate + Dihydrofolate (R02237, EC 6.3.2.12, 6.3.2.17). Catalysed by dihydrofolate synthase / folylpolyglutamate synthase: MM59RIKEN_00210.
  Dihydrofolate <=> Tetrahydrofolate. Tetrahydrofolate + NAD+ <=> Dihydrofolate + NADH + H+ (R00936, EC 1.5.1.3). Catalysed by dihydrofolate reductase: MM59RIKEN_08390.
  Dihydrofolate <=> Tetrahydrofolate. Tetrahydrofolate + NADP+ <=> Dihydrofolate + NADPH + H+ (R00939, EC 1.5.1.3). Catalysed by dihydrofolate reductase: MM59RIKEN_08390.
  2-Oxo-3-hydroxy-4-phosphobutanoate <=> O-Phospho-4-hydroxy-L-threonine. O-Phospho-4-hydroxy-L-threonine + 2-Oxoglutarate <=> 2-Oxo-3-hydroxy-4-phosphobutanoate + L-Glutamate (R05085, EC 2.6.1.52). Catalysed by phosphoserine aminotransferase: MM59RIKEN_01820, MM59RIKEN_04710.
  D-4'-Phosphopantothenate => (R)-4'-Phosphopantothenoyl-L-cysteine. CTP + D-4'-Phosphopantothenate + L-Cysteine <=> CMP + Diphosphate + (R)-4'-Phosphopantothenoyl-L-cysteine (R04231, EC 6.3.2.5). Catalysed by phosphopantothenoylcysteine decarboxylase / phosphopantothenate---cysteine ligase: coaBC (MM59RIKEN_29680).
  (R)-4'-Phosphopantothenoyl-L-cysteine => Pantetheine 4'-phosphate. (R)-4'-Phosphopantothenoyl-L-cysteine <=> Pantetheine 4'-phosphate + CO2 (R03269, EC 4.1.1.36). Catalysed by phosphopantothenoylcysteine decarboxylase / phosphopantothenate---cysteine ligase: coaBC.
  Pantetheine 4'-phosphate => Dephospho-CoA. ATP + Pantetheine 4'-phosphate <=> Diphosphate + Dephospho-CoA (R03035, EC 2.7.7.3). Catalysed by pantetheine-phosphate adenylyltransferase: coaD (MM59RIKEN_04200).
  Thiamin monophosphate => Thiamine. Thiamin monophosphate + H2O <=> Thiamine + Orthophosphate (R02135, EC 3.1.3.1). Catalysed by alkaline phosphatase: MM59RIKEN_12830.
  Thiamine => Thiamin diphosphate. ATP + Thiamine <=> AMP + Thiamin diphosphate (R00619, EC 2.7.6.2). Catalysed by thiamine pyrophosphokinase: MM59RIKEN_02340.
  (2R)-3-Sulfolactate => 3-Sulfopyruvate. (2R)-3-Sulfolactate + NAD+ <=> 3-Sulfopyruvate + NADH + H+ (R07136, EC 1.1.1.337). Catalysed by L-2-hydroxycarboxylate dehydrogenase (NAD+): MM59RIKEN_02120.
  Pantothenate => D-4'-Phosphopantothenate. ATP + Pantothenate <=> ADP + D-4'-Phosphopantothenate (R03018, EC 2.7.1.33). Catalysed by type III pantothenate kinase: coaX_1 (MM59RIKEN_29690), coaX_2 (MM59RIKEN_32510); type II pantothenate kinase: coaW (MM59RIKEN_01460).
  GTP => (8S)-3',8-Cyclo-7,8-dihydroguanosine 5'-triphosphate. GTP + S-Adenosyl-L-methionine + Reduced acceptor <=> (8S)-3',8-Cyclo-7,8-dihydroguanosine 5'-triphosphate + 5'-Deoxyadenosine + L-Methionine + Acceptor (R09394, EC 4.1.99.22). Catalysed by GTP 3',8-cyclase: MM59RIKEN_11880.
  (8S)-3',8-Cyclo-7,8-dihydroguanosine 5'-triphosphate => Precursor Z. (8S)-3',8-Cyclo-7,8-dihydroguanosine 5'-triphosphate + H2O <=> Precursor Z + Diphosphate (R11372, EC 4.6.1.17). Catalysed by cyclic pyranopterin monophosphate synthase: moaC (MM59RIKEN_11890).
  3-Aminopropanal => beta-Alanine. 3-Aminopropanal + NAD+ + H2O <=> beta-Alanine + NADH + H+ (R00904, EC 1.2.1.3). Catalysed by aldehyde dehydrogenase (NAD+): MM59RIKEN_19010.
  7,8-Dihydroneopterin 3'-triphosphate => 7,8-Dihydroneopterin. 7,8-Dihydroneopterin 3'-triphosphate + 3 H2O <=> 7,8-Dihydroneopterin + 3 Orthophosphate (R04620, EC 3.1.3.1). Catalysed by alkaline phosphatase: MM59RIKEN_12830.
  4-Methyl-5-(2-phosphooxyethyl)thiazole + 4-Amino-5-hydroxymethyl-2-methylpyrimidine diphosphate => Thiamin monophosphate. 4-Amino-5-hydroxymethyl-2-methylpyrimidine diphosphate + 4-Methyl-5-(2-phosphooxyethyl)thiazole <=> Diphosphate + Thiamin monophosphate (R03223, EC 2.5.1.3). Catalysed by thiamine-phosphate pyrophosphorylase: thiE.
  NAD+ => NADP+. ATP + NAD+ <=> ADP + NADP+ (R00104, EC 2.7.1.23). Catalysed by NAD+ kinase: nadK (MM59RIKEN_31560).
  Dihydrofolate <=> Folate. Dihydrofolate + NAD+ <=> Folate + NADH + H+ (R02235, EC 1.5.1.3). Catalysed by dihydrofolate reductase: MM59RIKEN_08390.
  Folate => Tetrahydrofolate. Tetrahydrofolate + 2 NAD+ <=> Folate + 2 NADH + 2 H+ (R00937, EC 1.5.1.3). Catalysed by dihydrofolate reductase: MM59RIKEN_08390.
  Tetrahydrofolate <=> THF-L-glutamate. ATP + Tetrahydrofolate + L-Glutamate <=> ADP + Orthophosphate + THF-L-glutamate (R00942, EC 6.3.2.17). Catalysed by dihydrofolate synthase / folylpolyglutamate synthase: MM59RIKEN_00210.
  Folate => Tetrahydrofolate. Tetrahydrofolate + 2 NADP+ <=> Folate + 2 NADPH + 2 H+ (R00940, EC 1.5.1.3). Catalysed by dihydrofolate reductase: MM59RIKEN_08390.
  Dihydrofolate <=> Folate. Dihydrofolate + NADP+ <=> Folate + NADPH + H+ (R02236, EC 1.5.1.3). Catalysed by dihydrofolate reductase: MM59RIKEN_08390.
  Thiamine => 5-(2-Hydroxyethyl)-4-methylthiazole + 4-Amino-5-hydroxymethyl-2-methylpyrimidine. Thiamine + H2O <=> 4-Amino-5-hydroxymethyl-2-methylpyrimidine + 5-(2-Hydroxyethyl)-4-methylthiazole + H+ (R02133, EC 3.5.99.2). Catalysed by thiaminase (transcriptional activator TenA): MM59RIKEN_22090.
  4-Amino-5-hydroxymethyl-2-methylpyrimidine => 4-Amino-2-methyl-5-(phosphooxymethyl)pyrimidine. ATP + 4-Amino-5-hydroxymethyl-2-methylpyrimidine <=> ADP + 4-Amino-2-methyl-5-(phosphooxymethyl)pyrimidine (R03471, EC 2.7.1.49). Catalysed by hydroxymethylpyrimidine/phosphomethylpyrimidine kinase: thiK.
  5-(2-Hydroxyethyl)-4-methylthiazole => 4-Methyl-5-(2-phosphooxyethyl)thiazole. ATP + 5-(2-Hydroxyethyl)-4-methylthiazole <=> ADP + 4-Methyl-5-(2-phosphooxyethyl)thiazole (R04448, EC 2.7.1.50). Catalysed by hydroxyethylthiazole kinase: thiM (MM59RIKEN_22140).
  Enzyme N6-(dihydrolipoyl)lysine <=> Enzyme N6-(lipoyl)lysine. Enzyme N6-(dihydrolipoyl)lysine + NAD+ <=> Enzyme N6-(lipoyl)lysine + NADH + H+ (R07618, EC 1.8.1.4). Catalysed by dihydrolipoyl dehydrogenase: MM59RIKEN_04730, acoL_1 (MM59RIKEN_15270), acoL_2 (MM59RIKEN_27910).
  Pyridoxal <=> Pyridoxal phosphate. ATP + Pyridoxal <=> ADP + Pyridoxal phosphate (R00174, EC 2.7.1.35). Catalysed by pyridoxine kinase: MM59RIKEN_21090.
  L-Methionine => S-Adenosyl-L-methionine. Orthophosphate + Diphosphate + S-Adenosyl-L-methionine <=> ATP + L-Methionine + H2O (R00177, EC 2.5.1.6). Catalysed by S-adenosylmethionine synthetase: metK (MM59RIKEN_02370).
  Nicotinate => Nicotinate D-ribonucleotide. Nicotinate D-ribonucleotide + Diphosphate + ADP + Orthophosphate <=> Nicotinate + 5-Phospho-alpha-D-ribose 1-diphosphate + ATP + H2O + H+ (R01724, EC 6.3.4.21). Catalysed by nicotinate phosphoribosyltransferase: MM59RIKEN_01450.
  Pyridoxine <=> Pyridoxine phosphate. ATP + Pyridoxine <=> ADP + Pyridoxine phosphate (R01909, EC 2.7.1.35). Catalysed by pyridoxine kinase: MM59RIKEN_21090.
  L-Cysteine => [Enzyme]-S-sulfanylcysteine. [Enzyme]-cysteine + L-Cysteine <=> [Enzyme]-S-sulfanylcysteine + L-Alanine (R07460, EC 2.8.1.7). Catalysed by cysteine desulfurase: MM59RIKEN_08450, iscS (MM59RIKEN_23790).
  Octanoic acid => [Lipoyl-carrier protein E2]-N6-octanoyl-L-lysine. ATP + Octanoic acid + Lipoyl-carrier protein E2 <=> [Lipoyl-carrier protein E2]-N6-octanoyl-L-lysine + AMP + Diphosphate (R12429, EC 6.3.1.20). Catalysed by lipoate---protein ligase: MM59RIKEN_04740, MM59RIKEN_15320, lplA1 (MM59RIKEN_27880).
  7,8-Dihydrobiopterin => Tetrahydrobiopterin. Tetrahydrobiopterin + NADP+ <=> 7,8-Dihydrobiopterin + NADPH + H+ (R11765, EC 1.5.1.3). Catalysed by dihydrofolate reductase: MM59RIKEN_08390.
  THF-polyglutamate <=> THF-polyglutamate. ATP + THF-polyglutamate(n) + L-Glutamate <=> ADP + Orthophosphate + THF-polyglutamate(n+1) (R04241, EC 6.3.2.17). Catalysed by dihydrofolate synthase / folylpolyglutamate synthase: MM59RIKEN_00210.

This pathway is Biosynthesis of cofactors - Pusillibacter faecalis.
KEGG pathway pfaa01240
Class: Pathway map

[Modules complete in this genome]
  De novo pyrimidine biosynthesis, glutamine (+ PRPP) => UMP (M00051)
  C1-unit interconversion, prokaryotes (M00140)
